bin30.fa_assembly.RAST.mdl (vicru93/Community-scale-metabolic-modelling-in-AD): Transport, extracellular
Organism: an organism or community that the file does not name
12 reactions and 12 genes.
The model file names no subsystems; reactions are grouped by the subsystem or pathway that their identifiers have in BiGG, VMH, KEGG or MetaCyc, so a group may be only a fragment of its pathway.

1. Transport of succinate, extracellular (rxn05654_c0), EC 2.A.56.-.-
   Succinate [extracellular space] + H+ [extracellular space] <=> Succinate [cytosol] + H+ [cytosol]
   Genes: bin30.fa_assembly.RAST.CDS.1374_mRNA and bin30.fa_assembly.RAST.CDS.1374
   MetaNetX MNXR104622

2. L-alanine transport in via proton symport (rxn05496_c0)
   L-Alanine [extracellular space] + H+ [extracellular space] <=> L-Alanine [cytosol] + H+ [cytosol]
   Genes: bin30.fa_assembly.RAST.CDS.1073 and bin30.fa_assembly.RAST.CDS.1073_mRNA
   MetaNetX MNXR95704

3. Thiamine transporter (rxn09657_c0)
   H+ [extracellular space] + Thiamin [extracellular space] <=> H+ [cytosol] + Thiamin [cytosol]
   Genes: bin30.fa_assembly.RAST.CDS.290 and bin30.fa_assembly.RAST.CDS.290_mRNA
   MetaNetX MNXR138863

4. Proton sodium antiport (rxn05209_c0)
   H+ [cytosol] + Na+ [extracellular space] <=> H+ [extracellular space] + Na+ [cytosol]
   Genes: bin30.fa_assembly.RAST.CDS.891 and bin30.fa_assembly.RAST.CDS.891_mRNA
   MetaNetX MNXR101803

5. Hypoxanthine ion-coupled transport (rxn05201_c0)
   H+ [extracellular space] + HYXN [extracellular space] <=> H+ [cytosol] + HYXN [cytosol]
   Genes: bin30.fa_assembly.RAST.CDS.897 and bin30.fa_assembly.RAST.CDS.897_mRNA
   MetaNetX MNXR100748

6. D-mannose transport in via proton symport (rxn05611_c0)
   H+ [extracellular space] + D-Mannose [extracellular space] <=> H+ [cytosol] + D-Mannose [cytosol]
   Genes: bin30.fa_assembly.RAST.CDS.1219_mRNA and bin30.fa_assembly.RAST.CDS.1219
   MetaNetX MNXR101403

7. acetaldehyde transport via diffusion (extracellular to periplasm) (rxn08032_c0)
   Acetaldehyde [cytosol] <=> Acetaldehyde [extracellular space]
   MetaNetX MNXR95212

8. sulfite transport via diffusion (extracellular to periplasm) (rxn09260_c0)
   Sulfite [cytosol] <=> Sulfite [extracellular space]
   MetaNetX MNXR104460

9. calcium transport in/out via proton antiporter (rxn05514_c0), EC 2.A.19.-.-
   Ca2+ [extracellular space] + H+ [cytosol] => Ca2+ [cytosol] + H+ [extracellular space]
   MetaNetX MNXR96437

10. S-adenosylmethionine permease SAM3 (rxn09696_c0)
   S-Adenosyl-L-methionine [extracellular space] + H+ [extracellular space] => S-Adenosyl-L-methionine [cytosol] + H+ [cytosol]
   MetaNetX MNXR95810

11. GABA-specific permease (rxn09702_c0)
   H+ [extracellular space] + 5-Aminolevulinate [extracellular space] => H+ [cytosol] + 5-Aminolevulinate [cytosol]
   MetaNetX MNXR95061

12. NADP transporter (rxn13360_c0)
   NADP [extracellular space] => NADP [cytosol]
   MetaNetX MNXR101896